Path2Models BMID000000142143: Carbon fixation in photosynthetic organisms
Organism: Chlamydia trachomatis L2/25667R
17 reactions and 19 genes.
The model assigns no subsystems; reactions are grouped by the KEGG pathway of their KEGG reaction, so a group may be only a fragment of its pathway. Arrows are two-way because the pipeline did not curate directions.

1. ATP:3-phospho-D-glycerate 1-phosphotransferase, EC 2.7.2.3
   3-phosphonato-D-glyceroyl phosphate(4-) + ADP ⇌ 3-phospho-D-glycerate + ATP  (intracellular)
   Genes: L225667R_00734 or MetaCyc_GJU4_733_MONOMER
   KEGG R01512

2. D-glyceraldehyde-3-phosphate:NADP+ oxidoreductase (phosphorylating), EC 1.2.1.13, 1.2.1.59
   H(+) + 3-phosphonato-D-glyceroyl phosphate(4-) + NADPH ⇌ NADP(+) + D-glyceraldehyde 3-phosphate + phosphate  (intracellular)
   Genes: L225667R_00534 or MetaCyc_GJU4_536_MONOMER
   KEGG R01063

3. D-glyceraldehyde-3-phosphate:NAD+ oxidoreductase (phosphorylating), EC 1.2.1.12, 1.2.1.13, 1.2.1.59
   H(+) + NADH(2-) + 3-phosphonato-D-glyceroyl phosphate(4-) ⇌ D-glyceraldehyde 3-phosphate + NAD(+) + phosphate  (intracellular)
   Genes: L225667R_00534
   KEGG R01061

4. D-glyceraldehyde-3-phosphate aldose-ketose-isomerase, EC 5.3.1.1
   glycerone phosphate ⇌ D-glyceraldehyde 3-phosphate  (intracellular)
   Genes: L225667R_00339 or MetaCyc_GJU4_346_MONOMER
   KEGG R01015

5. Sedoheptulose-7-phosphate:D-glyceraldehyde-3-phosphate glycolaldehyde transferase, EC 2.2.1.1
   sedoheptulose 7-phosphate(2-) + D-glyceraldehyde 3-phosphate ⇌ D-xylulose 5-phosphate(2-) + D-ribose 5-phosphate  (intracellular)
   Genes: L225667R_00799 or MetaCyc_GJU4_798_MONOMER
   KEGG R01641

6. D-ribose-5-phosphate aldose-ketose-isomerase, EC 5.3.1.20, 5.3.1.6
   D-ribulose 5-phosphate(2-) ⇌ D-ribose 5-phosphate  (intracellular)
   Genes: L225667R_00217 or MetaCyc_GJU4_224_MONOMER
   KEGG R01056

7. D-Ribulose-5-phosphate 3-epimerase, EC 5.1.3.1
   D-xylulose 5-phosphate(2-) ⇌ D-ribulose 5-phosphate(2-)  (intracellular)
   Genes: L225667R_00123 or MetaCyc_GJU4_125_MONOMER
   KEGG R01529

8. D-Fructose 6-phosphate:D-glyceraldehyde-3-phosphate glycolaldehyde transferase, EC 2.2.1.1
   D-xylulose 5-phosphate(2-) + D-erythrose 4-phosphate(2-) ⇌ D-glyceraldehyde 3-phosphate + beta-D-fructofuranose 6-phosphate(2-)  (intracellular)
   Genes: L225667R_00799 or MetaCyc_GJU4_798_MONOMER
   KEGG R01067, R01830

9. D-fructose-1,6-bisphosphate D-glyceraldehyde-3-phosphate-lyase (glycerone-phosphate-forming), EC 4.1.2.13
   D-fructofuranose 1,6-bisphosphate(4-) ⇌ D-glyceraldehyde 3-phosphate + glycerone phosphate  (intracellular)
   Genes: MetaCyc_GJU4_226_MONOMER
   KEGG R01068, R01070

10. D-Fructose-1,6-bisphosphate 1-phosphohydrolase, EC 3.1.3.11
   H2O + D-fructofuranose 1,6-bisphosphate(4-) ⇌ beta-D-fructofuranose 6-phosphate(2-) + phosphate  (intracellular)
   Genes: L225667R_00207
   KEGG R00762, R04780

11. (S)-malate:NAD+ oxidoreductase, EC 1.1.1.299, 1.1.1.37, 1.1.1.38
   H(+) + NADH(2-) + oxaloacetate ⇌ NAD(+) + (S)-malate  (intracellular)
   Genes: L225667R_00391
   KEGG R00342

12. (S)-malate:NADP+ oxidoreductase, EC 1.1.1.299, 1.1.1.82
   H(+) + oxaloacetate + NADPH ⇌ NADP(+) + (S)-malate  (intracellular)
   Genes: L225667R_00391 or MetaCyc_GJU4_397_MONOMER
   KEGG R00343

13. (S)-malate:NAD+ oxidoreductase (decarboxylating), EC 1.1.1.38, 1.1.1.39, 1.1.1.40, 4.1.1.3
   NAD(+) + (S)-malate ⇌ NADH(2-) + CO(2) + pyruvate  (intracellular)
   Genes: MetaCyc_GJU4_397_MONOMER
   KEGG R00214

14. ATP:oxaloacetate carboxy-lyase (transphosphorylating;phosphoenolpyruvate-forming), EC 4.1.1.49
   CO(2) + ADP + phosphoenolpyruvate ⇌ ATP + oxaloacetate  (intracellular)
   Genes: L225667R_00752 or MetaCyc_GJU4_751_MONOMER
   KEGG R00341

15. phosphate:oxaloacetate carboxy-lyase (adding phosphate;phosphoenolpyruvate-forming), EC 4.1.1.31
   H(+) + oxaloacetate + phosphate ⇌ CO(2) + H2O + phosphoenolpyruvate  (intracellular)
   Genes: L225667R_00752
   KEGG R00345

16. (S)-Malate:NADP+ oxidoreductase(oxaloacetate-decarboxylating), EC 1.1.1.38, 1.1.1.39, 1.1.1.40, 4.1.1.3
   CO(2) + pyruvate + NADPH ⇌ NADP(+) + (S)-malate  (intracellular)
   Genes: MetaCyc_GJU4_397_MONOMER
   KEGG R00216

17. L-Aspartate:2-oxoglutarate aminotransferase, EC 2.6.1.1
   oxaloacetate + L-glutamate ⇌ 2-oxoglutarate + L-aspartate(1-)  (intracellular)
   Genes: MetaCyc_GJU4_672_MONOMER
   KEGG R00355